One subsystem of Pseudomonas_aeruginosa_BLD15_1_SEED_model (liaochen1988/Source_code_for_Pseudomonas_Metabolomics_Paper), a genome-scale metabolic model of Pseudomonas aeruginosa: 20 reactions and 27 genes.
The model file names no subsystems; reactions are grouped by the subsystem or pathway that their identifiers have in BiGG, VMH, KEGG or MetaCyc, so a group may be only a fragment of its pathway.

- ATP + Shikimate <-> ADP + H+ + 3-phosphoshikimate in the cytosol_0. ATP:shikimate 3-phosphotransferase (EC 2.7.1.71), encoded by fig|287.6641.peg.5970.
- 3-phosphoshikimate + Phosphoenolpyruvate -> Phosphate + 5-O--1-Carboxyvinyl-3-phosphoshikimate in the cytosol_0. Phosphoenolpyruvate 3 phosphoshikimate 5 O 1 carboxyvinyl transferase (EC 2.5.1.19), encoded by unknown gene.
- 5-O--1-Carboxyvinyl-3-phosphoshikimate -> Phosphate + Chorismate in the cytosol_0. 5 O 1 Carboxyvinyl 3 phosphoshikimate phosphate lyase chorismate forming (EC 4.2.3.5), encoded by fig|287.6641.peg.4060.
- L-Glutamine + Chorismate -> Pyruvate + L-Glutamate + H+ + Anthranilate in the cytosol_0. Chorismate pyruvate-lyase (amino-accepting) (EC 4.1.3.27), encoded by (fig|287.6641.peg.720 and fig|287.6641.peg.682) or fig|287.6641.peg.4982.
- Anthranilate + PRPP -> PPi + H+ + N-5-phosphoribosyl-anthranilate in the cytosol_0. N 5 Phospho D ribosylanthranilate pyrophosphate phosphoribosyl transferase (EC 2.4.2.18), encoded by fig|287.6641.peg.721.
- N-5-phosphoribosyl-anthranilate <-> 1-(2-carboxyphenylamino)-1-deoxyribulose 5-phosphate in the cytosol_0. N-(5-Phospho-beta-D-ribosyl)anthranilate ketol-isomerase (EC 5.3.1.24), encoded by fig|287.6641.peg.1997.
- H+ + 1-(2-carboxyphenylamino)-1-deoxyribulose 5-phosphate -> H2O + CO2 + Indoleglycerol phosphate in the cytosol_0. 1 2 Carboxyphenylamino 1 deoxy D ribulose 5 phosphate carboxy lyasecyclizing (EC 4.1.1.48), encoded by fig|287.6641.peg.722.
- Indoleglycerol phosphate <-> Glyceraldehyde3-phosphate + indol in the cytosol_0. 1S 2R 1 C indol 3 ylglycerol 3 phosphate D glyceraldehyde 3 phosphate lyase (EC 4.1.2.8, 4.2.1.20), encoded by (fig|287.6641.peg.36 and fig|287.6641.peg.37) or fig|287.6641.peg.6253.
- L-Serine + indol -> H2O + L-Tryptophan in the cytosol_0. L serine hydro lyase adding indole L tryptophan forming (EC 4.2.1.122, 4.2.1.20), encoded by (fig|287.6641.peg.36 and fig|287.6641.peg.37) or fig|287.6641.peg.6253.
- Chorismate -> Prephenate in the cytosol_0. Chorismate pyruvatemutase (EC 5.4.99.5), encoded by fig|287.6641.peg.6192.
- NAD + Prephenate -> NADH + CO2 + p-hydroxyphenylpyruvate in the cytosol_0. Prephenate:NAD+ oxidoreductase(decarboxylating) (EC 1.3.1.12), encoded by fig|287.6641.peg.1953.
- NADP + Prephenate -> NADPH + CO2 + p-hydroxyphenylpyruvate in the cytosol_0. Prephenate:NADP+ oxidoreductase(decarboxylating) (EC 1.3.1.13), encoded by fig|287.6641.peg.1953.
- H+ + Prephenate -> H2O + CO2 + Phenylpyruvate in the cytosol_0. prephenate hydro lyase decarboxylating phenylpyruvate forming (EC 4.2.1.51, 4.2.1.91), encoded by fig|287.6641.peg.1622 or fig|287.6641.peg.1951.
- Oxaloacetate + Pretyrosine <-> L-Aspartate + Prephenate in the cytosol_0. L arogenate 2 oxoglutarate aminotransferase (EC 2.6.1.57, 2.6.1.78), encoded by fig|287.6641.peg.1971 or fig|287.6641.peg.3010 or fig|287.6641.peg.1952 or fig|287.6641.peg.4879.
- NH3 + Chorismate -> H2O + Pyruvate + H+ + Anthranilate in the cytosol_0. chorismate pyruvate lyase amino accepting anthranilate forming (EC 4.1.3.27), encoded by (fig|287.6641.peg.720 and fig|287.6641.peg.682) or fig|287.6641.peg.4982.
- NADP + Shikimate <-> NADPH + H+ + 3-Dehydroshikimate in the cytosol_0. Shikimate NADP 3 oxidoreductase (EC 1.1.1.25, 1.1.1.282), encoded by fig|287.6641.peg.25 or fig|287.6641.peg.267.
- H+ + Pretyrosine -> H2O + CO2 + L-Phenylalanine in the cytosol_0. L arogenate hydro lyase decarboxylating L phenylalanine forming (EC 4.2.1.51, 4.2.1.91), encoded by fig|287.6641.peg.1622.
- H2O + Phosphoenolpyruvate + D-Erythrose4-phosphate -> Phosphate + DAHP in the cytosol_0. Phosphoenolpyruvate D erythrose 4 phosphate C 1 carboxyvinyltransferase phosphate hydrolysing 2 carboxy 2 oxoethyl forming (EC 2.5.1.54, 4.1.2.15), encoded by unknown gene and fig|287.6641.peg.2325 and (fig|287.6641.peg.3989 or fig|287.6641.peg.2221).
- DAHP -> Phosphate + 5-Dehydroquinate in the cytosol_0. 2 Dehydro 3 deoxy D arabino heptonate 7 phosphate phosphate lyase cyclyzing (EC 4.2.3.4), encoded by fig|287.6641.peg.5969.
- 5-Dehydroquinate -> H2O + 3-Dehydroshikimate in the cytosol_0. 3-Dehydroquinate hydro-lyase (EC 4.2.1.10), encoded by fig|287.6641.peg.268 or fig|287.6641.peg.5765.

Genes: fig|287.6641.peg.36, fig|287.6641.peg.37, fig|287.6641.peg.6253, fig|287.6641.peg.5970, fig|287.6641.peg.1953, fig|287.6641.peg.5969, fig|287.6641.peg.720, fig|287.6641.peg.682, fig|287.6641.peg.4982, fig|287.6641.peg.6192, fig|287.6641.peg.25, fig|287.6641.peg.267, fig|287.6641.peg.1622, fig|287.6641.peg.1951, fig|287.6641.peg.4060, fig|287.6641.peg.1971, fig|287.6641.peg.3010, fig|287.6641.peg.1952, fig|287.6641.peg.4879, fig|287.6641.peg.1997, fig|287.6641.peg.721, fig|287.6641.peg.268, fig|287.6641.peg.5765, fig|287.6641.peg.2325, fig|287.6641.peg.3989, fig|287.6641.peg.2221, fig|287.6641.peg.722

Subsystem: Phenylalanine, tyrosine and tryptophan biosynthesis